A KEGG organism pathway
Organism: Limosilactobacillus allomucosae (Prokaryotes > Bacteria > Bacilli > Limosilactobacillus)
Derived from the reference map by orthology, which does not show that the pathway is active here.
Only part of this genome's gene assignments is listed here.

[Reaction sequence 1 (genes listed for only part of it)]
1. Glycerone phosphate <=> D-Glyceraldehyde 3-phosphate. D-Glyceraldehyde 3-phosphate <=> Glycerone phosphate (R01015, EC 5.3.1.1). Catalysed by triosephosphate isomerase (TIM): tpiA (ABC765_01830).
2. D-Glyceraldehyde 3-phosphate <=> 3-Phospho-D-glyceroyl phosphate. D-Glyceraldehyde 3-phosphate + Orthophosphate + NAD+ <=> 3-Phospho-D-glyceroyl phosphate + NADH + H+ (R01061, EC 1.2.1.12). Catalysed by glyceraldehyde 3-phosphate dehydrogenase (phosphorylating): gap (ABC765_01820).
3. 3-Phospho-D-glyceroyl phosphate <=> 3-Phospho-D-glycerate. Reaction R01512.
4. 3-Phospho-D-glycerate <=> 2-Phospho-D-glycerate. Reaction R01518.
5. 2-Phospho-D-glycerate <=> Phosphoenolpyruvate. 2-Phospho-D-glycerate <=> Phosphoenolpyruvate + H2O (R00658, EC 4.2.1.11). Catalysed by enolase 1/2/3: eno (ABC765_01835).
6. Phosphoenolpyruvate => Pyruvate. ATP + Pyruvate <=> ADP + Phosphoenolpyruvate (R00200, EC 2.7.1.40). Catalysed by pyruvate kinase: pyk (ABC765_04370).

[Reaction sequence 2 (genes listed for only part of it)]
1. D-Fructose 6-phosphate + D-Glyceraldehyde 3-phosphate <=> D-Erythrose 4-phosphate + D-Xylulose 5-phosphate (R01067, EC 2.2.1.1). Catalysed by transketolase: tkt (ABC765_02510).
2. D-Erythrose 4-phosphate + D-Fructose 6-phosphate <=> Sedoheptulose 7-phosphate + D-Glyceraldehyde 3-phosphate. Reaction R08575.
3. Sedoheptulose 7-phosphate + D-Glyceraldehyde 3-phosphate <=> D-Ribose 5-phosphate + D-Xylulose 5-phosphate (R01641, EC 2.2.1.1). Catalysed by transketolase: tkt.
4. D-Xylulose 5-phosphate <=> D-Ribulose 5-phosphate. D-Ribulose 5-phosphate <=> D-Xylulose 5-phosphate (R01529, EC 5.1.3.1). Catalysed by ribulose-phosphate 3-epimerase: rpe (ABC765_07530).
5. D-Ribulose 5-phosphate <=> D-Ribose 5-phosphate. D-Ribose 5-phosphate <=> D-Ribulose 5-phosphate (R01056, EC 5.3.1.6). Catalysed by ribose 5-phosphate isomerase A: rpiA (ABC765_01235).

[Reaction sequence 3]
1. L-Serine => O-Acetyl-L-serine. L-Serine + Acetyl-CoA <=> O-Acetyl-L-serine + CoA (R00586, EC 2.3.1.30). Catalysed by serine O-acetyltransferase: ABC765_07730.
2. O-Acetyl-L-serine + Hydrogen sulfide => L-Cysteine. O-Acetyl-L-serine + Hydrogen sulfide <=> L-Cysteine + Acetate (R00897, EC 2.5.1.47). Catalysed by cysteine synthase: cysK (ABC765_07735).

[Reaction sequence 4]
1. Acetyl-CoA <=> Acetyl phosphate. Acetyl-CoA + Orthophosphate <=> CoA + Acetyl phosphate (R00230, EC 2.3.1.8). Catalysed by phosphate acetyltransferase: pta (ABC765_01870).
2. Acetyl phosphate <=> Acetate. ATP + Acetate <=> ADP + Acetyl phosphate (R00315, EC 2.7.2.1). Catalysed by acetate kinase: ABC765_02830.

[Reaction sequence 5 (genes listed for only part of it)]
1. beta-D-Glucose 6-phosphate => D-Glucono-1,5-lactone 6-phosphate. beta-D-Glucose 6-phosphate + NADP+ <=> D-Glucono-1,5-lactone 6-phosphate + NADPH + H+ (R02736, EC 1.1.1.363, 1.1.1.49). Catalysed by glucose-6-phosphate 1-dehydrogenase: zwf (ABC765_10655). Alternatively: beta-D-Glucose 6-phosphate + NAD+ <=> D-Glucono-1,5-lactone 6-phosphate + NADH + H+ (R10907, EC 1.1.1.363). Catalysed by glucose-6-phosphate 1-dehydrogenase: zwf.
2. D-Glucono-1,5-lactone 6-phosphate => 6-Phospho-D-gluconate. Reaction R02035.
3. 6-Phospho-D-gluconate => D-Ribulose 5-phosphate. 6-Phospho-D-gluconate + NADP+ <=> D-Ribulose 5-phosphate + CO2 + NADPH + H+ (R01528, EC 1.1.1.44). Catalysed by 6-phosphogluconate dehydrogenase: gndA (ABC765_10710). Alternatively: 6-Phospho-D-gluconate + NAD+ <=> D-Ribulose 5-phosphate + CO2 + NADH + H+ (R10221, EC 1.1.1.343). Catalysed by 6-phosphogluconate dehydrogenase: gndA.
4. D-Ribulose 5-phosphate <=> D-Xylulose 5-phosphate. Reaction R01529 (rpe), as in step 4 of reaction sequence 2.
5. From the product of step 3: D-Ribulose 5-phosphate <=> D-Ribose 5-phosphate. Reaction R01056 (rpiA), as in step 5 of reaction sequence 2.
6. D-Ribose 5-phosphate + D-Xylulose 5-phosphate <=> Sedoheptulose 7-phosphate + D-Glyceraldehyde 3-phosphate. Reaction R01641 (tkt), as in step 3 of reaction sequence 2.
7. Sedoheptulose 7-phosphate + D-Glyceraldehyde 3-phosphate <=> D-Erythrose 4-phosphate + D-Fructose 6-phosphate. Reaction R08575.
8. D-Erythrose 4-phosphate + D-Xylulose 5-phosphate <=> D-Fructose 6-phosphate + D-Glyceraldehyde 3-phosphate. Reaction R01067 (tkt), as in step 1 of reaction sequence 2.
9. D-Fructose 6-phosphate <=> alpha-D-Glucose 6-phosphate. Reaction R13199.
10. alpha-D-Glucose 6-phosphate => beta-D-Glucose 6-phosphate. Reaction R02739.

[Further reactions]
2-Oxoglutarate <=> Isocitrate. Isocitrate + NADP+ <=> 2-Oxoglutarate + CO2 + NADPH + H+ (R00267, EC 1.1.1.42). Catalysed by isocitrate dehydrogenase: icd (ABC765_06255).
Glycine => Ammonia. Glycine + Tetrahydrofolate + NAD+ <=> 5,10-Methylenetetrahydrofolate + Ammonia + CO2 + NADH + H+ (R01221, EC 1.4.1.27). Catalysed by dihydrolipoyl dehydrogenase: lpdA (ABC765_06070).
Dihydrolipoylprotein => Lipoylprotein. Dihydrolipoylprotein + NAD+ <=> Lipoylprotein + NADH + H+ (R03815, EC 1.8.1.4). Catalysed by dihydrolipoyl dehydrogenase: lpdA.
3-Phosphonooxypyruvate => O-Phospho-L-serine. O-Phospho-L-serine + 2-Oxoglutarate <=> 3-Phosphonooxypyruvate + L-Glutamate (R04173, EC 2.6.1.52). Catalysed by phosphoserine aminotransferase: serC (ABC765_03700).
Pyruvate => Acetyl-CoA. Pyruvate + CoA + NAD+ <=> Acetyl-CoA + CO2 + NADH + H+ (R00209, EC 1.2.1.104). Catalysed by pyruvate dehydrogenase E1 component subunit alpha: pdhA (ABC765_06085); pyruvate dehydrogenase E1 component subunit beta: ABC765_06080; dihydrolipoyl dehydrogenase: lpdA.
2-Oxoglutarate => Succinyl-CoA. 2-Oxoglutarate + CoA + NAD+ <=> Succinyl-CoA + CO2 + NADH + H+ (R08549, EC 1.2.1.105). Catalysed by dihydrolipoyl dehydrogenase: lpdA.

This pathway is Carbon metabolism - Limosilactobacillus allomucosae.
KEGG pathway lalo01200
Class: Pathway map

[Modules complete in this genome]
Cysteine biosynthesis, serine => cysteine (M00021)
Glycolysis, core module involving three-carbon compounds (M00002)
Pentose phosphate pathway, non-oxidative phase, fructose-6P => ribose-5P (M00007)
Phosphate acetyltransferase-acetate kinase pathway, acetyl-CoA => acetate (M00579)
